One subsystem of Path2Models BMID000000140583, a genome-scale metabolic model of Burkholderia mallei (strain SAVP1): 18 reactions and 29 genes.
The model assigns no subsystems; reactions are grouped by the KEGG pathway of their KEGG reaction, so a group may be only a fragment of its pathway. Arrows are two-way because the pipeline did not curate directions.

1. Acetyl-CoA:acetyl-CoA C-acetyltransferase, EC 2.3.1.16, 2.3.1.9
   CoA + acetoacetyl-CoA(4-) <=> 2 acetyl-CoA(4-)  (intracellular)
   Genes: BMASAVP1_A1805 or BMASAVP1_A1810 or BMASAVP1_A1926 or BMASAVP1_A3085

2. 1-Deoxy-D-xylulose-5-phosphate pyruvate-lyase (carboxylating), EC 2.2.1.7
   H(+) + pyruvate + D-glyceraldehyde 3-phosphate <=> CO(2) + 1-deoxy-D-xylulose 5-phosphate(2-)  (intracellular)
   Genes: BMASAVP1_1512 or MetaCyc_GHFL_5043_MONOMER

3. 1-Deoxy-D-xylulose-5-phosphate isomeroreductase, EC 1.1.1.267
   H(+) + NADPH + 1-deoxy-D-xylulose 5-phosphate(2-) <=> 2-C-methyl-D-erythritol 4-phosphate(2-) + NADP(+)  (intracellular)
   Genes: BMASAVP1_A2050 or MetaCyc_GHFL_2050_MONOMER

4. CTP: 2-C-Methyl-D-erythritol 4-phosphate cytidylyltransferase, EC 2.7.7.60
   H(+) + diphosphate(3-) + 4-CDP-2-C-methyl-D-erythritol(2-) <=> H(+) + 2-C-methyl-D-erythritol 4-phosphate(2-) + CTP(3-)  (intracellular)
   Genes: BMASAVP1_A1987 or MetaCyc_GHFL_1987_MONOMER

5. dimethyallyl diphosphate:NADP+ oxidoreductase, EC 1.17.1.2
   Dimethylallyl diphosphate + H2O + NADP(+) <=> H(+) + NADPH + 1-hydroxy-2-methyl-2-(E)-butenyl 4-diphosphate  (intracellular)
   Genes: BMASAVP1_0980 or BMASAVP1_A2644 or MetaCyc_GHFL_2643_MONOMER or MetaCyc_GHFL_4511_MONOMER

6. (E)-4-hydroxy-3-methylbut-2-en-1-yl-diphosphate:oxidized ferredoxin oxidoreductase (hydrating), EC 1.17.7.1
   H(+) + 2-C-methyl-D-erythritol 2,4-cyclic diphosphate(2-) + 2 reduced ferredoxin <=> 2 oxidized ferredoxin + H2O + 1-hydroxy-2-methyl-2-(E)-butenyl 4-diphosphate  (intracellular)
   Genes: BMASAVP1_A1835 or MetaCyc_GHFL_1836_MONOMER

7. R08210, EC 1.17.1.2
   Dimethylallyl diphosphate + H2O + NAD(+) <=> H(+) + NADH(2-) + 1-hydroxy-2-methyl-2-(E)-butenyl 4-diphosphate  (intracellular)
   Genes: BMASAVP1_0980 or BMASAVP1_A2644

8. isopentenyl-diphosphate:NAD(P)+ oxidoreductase, EC 1.17.1.2
   H2O + NADP(+) + Isopentenyl diphosphate <=> H(+) + NADPH + 1-hydroxy-2-methyl-2-(E)-butenyl 4-diphosphate  (intracellular)
   Genes: BMASAVP1_0980 or BMASAVP1_A2644 or MetaCyc_GHFL_2643_MONOMER or MetaCyc_GHFL_4511_MONOMER

9. isopentenyl-diphosphate:NAD+ oxidoreductase, EC 1.17.1.2
   H2O + NAD(+) + Isopentenyl diphosphate <=> H(+) + NADH(2-) + 1-hydroxy-2-methyl-2-(E)-butenyl 4-diphosphate  (intracellular)
   Genes: BMASAVP1_0980 or BMASAVP1_A2644

10. 2-trans,6-trans-farnesol:NADP+ 1-oxidoreductase, EC 1.1.1.216
   H(+) + (2E,6E)-farnesal + NADPH <=> (2E,6E)-farnesol + NADP(+)  (intracellular)

11. ATP:4-(Cytidine 5'-diphospho)-2-C-methyl-D-erythritol 2-phosphotransferase, EC 2.7.1.148
   H(+) + 4-CDP-2-C-methyl-D-erythritol 2-phosphate + ADP <=> 4-CDP-2-C-methyl-D-erythritol(2-) + ATP  (intracellular)
   Genes: BMASAVP1_A0086 or MetaCyc_GHFL_87_MONOMER

12. 2-Phospho-4-(cytidine 5'-diphospho)-2-C-methyl-D-erythritol CMP-lyase (cyclizing), EC 4.6.1.12
   4-CDP-2-C-methyl-D-erythritol 2-phosphate <=> 2-C-methyl-D-erythritol 2,4-cyclic diphosphate(2-) + CMP  (intracellular)
   Genes: BMASAVP1_A1986 or MetaCyc_GHFL_1986_MONOMER

13. CAAX protease, EC 3.4.22.-, 3.4.24.84
   H2O + S-Farnesyl protein <=> a peptide + Protein C-terminal S-farnesyl-L-cysteine  (intracellular)
   Genes: BMASAVP1_A2536

14. Isopentenyl-diphosphate delta3-delta2-isomerase, EC 5.3.3.2
   Dimethylallyl diphosphate <=> Isopentenyl diphosphate  (intracellular)

15. GPPSYN-RXN, EC 2.5.1.1, 2.5.1.10, 2.5.1.29
   Dimethylallyl diphosphate + Isopentenyl diphosphate <=> Geranyl diphosphate + diphosphate(3-)  (intracellular)
   Genes: BMASAVP1_1511

16. Geranyl-diphosphate:isopentenyl-diphosphate geranyltrans-transferase, EC 2.5.1.1, 2.5.1.10, 2.5.1.29
   Geranyl diphosphate + Isopentenyl diphosphate <=> diphosphate(3-) + Farnesyl diphosphate  (intracellular)
   Genes: BMASAVP1_1511 or MetaCyc_GHFL_5042_MONOMER

17. (2E,6E)-farnesyl-diphosphate:isopentenyl-diphosphate cistransferase (adding 8 isopentenyl units), EC 2.5.1.31
   Farnesyl diphosphate + 8 Isopentenyl diphosphate <=> 8 diphosphate(3-) + Undecaprenyl diphosphate  (intracellular)
   Genes: BMASAVP1_A2052 or MetaCyc_GHFL_5264_MONOMER or MetaCyc_GHFL_1566_MONOMER or MetaCyc_GHFL_2052_MONOMER

18. (2E,6E)-farnesyl-diphosphate:isopentenyl-diphosphate farnesyltranstransferase (adding 5 isopentenyl units), EC 2.5.1.90
   Farnesyl diphosphate + 5 Isopentenyl diphosphate <=> 5 diphosphate(3-) + all-trans-Octaprenyl diphosphate  (intracellular)
   Genes: BMASAVP1_A0447 or MetaCyc_GHFL_448_MONOMER

Genes: BMASAVP1_A1805, BMASAVP1_A1810, BMASAVP1_A1926, BMASAVP1_A3085, BMASAVP1_1512, MetaCyc_GHFL_5043_MONOMER, BMASAVP1_A2050, MetaCyc_GHFL_2050_MONOMER, BMASAVP1_A1987, MetaCyc_GHFL_1987_MONOMER, BMASAVP1_A0086, MetaCyc_GHFL_87_MONOMER, BMASAVP1_A1986, MetaCyc_GHFL_1986_MONOMER, BMASAVP1_A1835, MetaCyc_GHFL_1836_MONOMER, BMASAVP1_0980, BMASAVP1_A2644, MetaCyc_GHFL_2643_MONOMER, MetaCyc_GHFL_4511_MONOMER, BMASAVP1_1511, MetaCyc_GHFL_5042_MONOMER, BMASAVP1_A2052, MetaCyc_GHFL_5264_MONOMER, MetaCyc_GHFL_1566_MONOMER, MetaCyc_GHFL_2052_MONOMER, BMASAVP1_A0447, MetaCyc_GHFL_448_MONOMER, BMASAVP1_A2536

Subsystem: Terpenoid backbone biosynthesis